Nitrogen cycle - Cohnella candida
KEGG pathway coh01310
Organism: Cohnella candida (Prokaryotes > Bacteria > Bacilli > Cohnella)
Projected from a reference pathway through KEGG orthologs, so not all of it need apply to this organism.
Class: Pathway map

Assimilatory nitrate reduction, nitrate => ammonia (module M00531, complete in this genome)
(1) Nitrate => Nitrite. Nitrite + Acceptor + H2O <=> Nitrate + Reduced acceptor (R00798, EC 1.7.99.-). Catalysed by assimilatory nitrate reductase catalytic subunit: EAV92_18410.
(2) Nitrite => Ammonia. Ammonia + 3 NAD+ + 2 H2O <=> Nitrite + 3 NADH + 3 H+ (R00787, EC 1.7.1.4). Catalysed by nitrite reductase [NAD(P)H] small subunit: EAV92_06095, nirD (EAV92_06665); nitrite reductase [NAD(P)H] large subunit: EAV92_06090, EAV92_06660. Alternatively: Ammonia + 3 NADP+ + 2 H2O <=> Nitrite + 3 NADPH + 3 H+ (R00789, EC 1.7.1.4). Catalysed by nitrite reductase [NAD(P)H] small subunit: EAV92_06095, nirD; nitrite reductase [NAD(P)H] large subunit: EAV92_06090, EAV92_06660.

Modules complete in this genome
* Assimilatory nitrate reduction, nitrate => ammonia (M00531)
